One subsystem of Generated by homology with MetaCyc database (JunGeng/Microbiota-D3), a genome-scale metabolic model of Coprococcus eutactus ATCC 27759: 7 reactions and 8 genes.

1. 4-hydroxy-tetrahydrodipicolinate synthase, EC 4.3.3.7
   L-aspartate 4-semialdehyde + pyruvate → (2S,4S)-4-hydroxy-2,3,4,5-tetrahydrodipicolinate + H+ + H2O  (system)
   Genes: dapA
   Evidence: PMID 20503968
   KEGG R10147, R02292

2. 4-hydroxy-tetrahydrodipicolinate reductase, EC 1.17.1.8
   (2S,4S)-4-hydroxy-2,3,4,5-tetrahydrodipicolinate + NADH-P-OR-NOP + H+ → (S)-2,3,4,5-tetrahydrodipicolinate + NAD(P)+ + H2O  (system)
   Genes: dapB
   Evidence: PMID 4378965
   Rhea 35333; KEGG R04199, R04198

3. L,L-diaminopimelate aminotransferase, EC 2.6.1.83
   2-oxoglutarate + L,L-diaminopimelate ⇌ (S)-2,3,4,5-tetrahydrodipicolinate + L-glutamate + H+ + H2O  (system)
   Genes: NQ536_RS09695
   Rhea 23991; KEGG R07613

4. diaminopimelate epimerase, EC 5.1.1.7
   L,L-diaminopimelate ⇌ meso-diaminopimelate  (system)
   Genes: dapF
   Rhea 15396; KEGG R02735

5. diaminopimelate decarboxylase, EC 4.1.1.20
   meso-diaminopimelate + H+ → CO2 + L-lysine  (system)
   Genes: NQ536_RS13220
   Rhea 15102; KEGG R00451

6. aspartate kinase;aspartokinase, EC 2.7.2.4
   ATP + L-aspartate → ADP + L-aspartyl-4-phosphate  (system)
   Genes: NQ536_RS10040 or NQ536_RS11850
   Rhea 23779; KEGG R00480

7. aspartate semialdehyde dehydrogenase;aspartate-beta-semialdehyde dehydrogenase;aspartate-semialdehyde dehydrogenase, EC 1.2.1.11
   L-aspartate 4-semialdehyde + NADP+ + phosphate ⇌ L-aspartyl-4-phosphate + NADPH + H+  (system)
   Genes: asd
   Rhea 24287; KEGG R02291

Subsystem: L-lysine biosynthesis VI